One subsystem of 1499681.0 (lanl/friendlyNets), a genome-scale metabolic model of Collinsella sp. MS5: 11 reactions and 7 genes.
The model file names no subsystems; reactions are grouped by the subsystem or pathway that their identifiers have in BiGG, VMH, KEGG or MetaCyc, so a group may be only a fragment of its pathway.

1. L-Tyrosine:2-oxoglutarate aminotransferase, EC 2.6.1.1, 2.6.1.5, 2.6.1.57
   2-Oxoglutarate + L-Tyrosine <=> L-Glutamate + p-hydroxyphenylpyruvate  (cytosol)
   Genes: MBU9063710.1 or MBU9062612.1 or MBU9063564.1 or MBU9063463.1 or MBU9062035.1 or MBU9062869.1 or MBU9063710.1 or MBU9063492.1 or MBU9063710.1

2. chorismate pyruvate-lyase (4-hydroxybenzoate-forming), EC 4.1.3.40
   Chorismate => 4-Hydroxybenzoate + Pyruvate  (cytosol)

3. all-trans-octaprenyl-diphosphate:4-hydroxybenzoate 3-octaprenyltransferase, EC 2.5.1.-, 2.5.1.39
   4-Hydroxybenzoate + Farnesylfarnesylgeraniol => 3-Octaprenyl-4-hydroxybenzoate + PPi + H+  (cytosol)

4. Chorismate hydroxymutase, EC 5.4.4.2, 5.4.99.6
   Chorismate => Isochorismate  (cytosol)

5. 2-succinyl-5-enolpyruvyl-6-hydroxy-3-cyclohexene-1-carboxylate synthase, EC 2.2.1.9
   Isochorismate + 2-Oxoglutarate + H+ => CO2 + 2-Succinyl-5-enolpyruvyl-6-hydroxy-3-cyclohexene-1-carboxylate  (cytosol)

6. 2-succinyl-6-hydroxy-2,4-cyclohexadiene-1-carboxylate synthase, EC 4.2.99.20
   2-Succinyl-5-enolpyruvyl-6-hydroxy-3-cyclohexene-1-carboxylate => SHCHC + Pyruvate  (cytosol)

7. (1R,6R)-6-hydroxy-2-succinylcyclohexa-2,4-diene-1-carboxylate hydrolyase (2-succinylbenzoate-forming), EC 4.2.1.113
   SHCHC => H2O + Succinylbenzoate  (cytosol)

8. O-Succinylbenzoate:CoA ligase (AMP-forming), EC 6.2.1.26
   Succinylbenzoate + ATP + CoA => PPi + AMP + H+ + Succinylbenzoyl-CoA  (cytosol)

9. rxn03396, EC 1.14.13.-
   2-Octaprenyl-6-methoxyphenol + NADPH + O2 => H2O + NADP + H+ + 2-Octaprenyl-6-methoxy-1,4-benzoquinone  (cytosol)

10. rxn03397_c0, EC 2.1.1.201
   2-Octaprenyl-6-methoxy-1,4-benzoquinone + S-Adenosyl-L-methionine => 2-Octaprenyl-3-methyl-6-methoxy-1,4-benzoquinone + S-Adenosyl-homocysteine + H+  (cytosol)

11. 2-Octaprenyl-3-methyl-6-methoxy-1,4-benzoquinone ,NADPH2:oxygen oxidoreductase, EC 1.14.13.-
   NADPH + O2 + H+ + 2-Octaprenyl-3-methyl-6-methoxy-1,4-benzoquinone => 2-Octaprenyl-3-methyl-5-hydroxy-6-methoxy-1,4-benzoquinone + H2O + NADP  (cytosol)

Genes: MBU9063710.1, MBU9062612.1, MBU9063564.1, MBU9063463.1, MBU9062035.1, MBU9062869.1, MBU9063492.1

Subsystem: Ubiquinone and other terpenoid-quinone biosynthesis